Nicotinate and nicotinamide metabolism in Odoribacter splanchnicus
Subsystem of 28118.6 (emmamglass/Bacterial_Pathogens_GENRE_Database), a genome-scale metabolic model of Odoribacter splanchnicus. It holds 12 reactions and 13 genes.
The model file names no subsystems; reactions are grouped by the subsystem or pathway that their identifiers have in BiGG, VMH, KEGG or MetaCyc, so a group may be only a fragment of its pathway.
The model names genes by KEGG entries, such as afd:Alfi_3278. These are probably homologs, not this organism's own genes.

reaction | equation | compartment | EC | gene rule | PMID
rxn35311_c: Atp:Nicotinamide-Nucleotide Adenylyltransferase, Nucleus | Nicotinamide ribonucleotide + ATP <-> NAD + PPi | cytosol | 2.7.7.1, 2.7.7.18 | afd:Alfi_3278 or bex:A11Q_2530 or osp:Odosp_2552 | -
rxn20003_c: L-Aspartate Oxidase | O2 + L-Aspartate -> Iminoaspartate + H2O2 | cytosol | 1.4.3.16 | osp:Odosp_0837 | -
rxn20661_c: Quinolinate Synthase | Glycerone-phosphate + Iminoaspartate -> Quinolinate + 2 H2O + Phosphate + H+ | cytosol | 2.5.1.72 | osp:Odosp_0840 | -
rxn38696_c: Rxnbwi-19.X | ATP + NAD <-> NADP + ADP + H+ | cytosol | 2.7.1.23 | osp:Odosp_2154 | -
rxn01669_c: Nicotinamide-D-ribonucleotide amidohydrolase | H2O + Nicotinamide ribonucleotide <-> NH3 + Nicotinate ribonucleotide | cytosol | 3.5.1.42 | osp:Odosp_0543 | -
rxn35310_c: Atp:Nicotinamide-Nucleotide Adenylyltransferase, Nucleus | Nicotinate ribonucleotide + ATP -> PPi + Deamido-NAD | cytosol | 2.7.7.1, 2.7.7.18 | afd:Alfi_3278 or bex:A11Q_2530 or osp:Odosp_2552 | -
rxn33083_c: Nad(+) Synthase (Glutamine-Hydrolysing) | Deamido-NAD + H2O + ATP + L-Glutamine -> NAD + PPi + AMP + L-Glutamate + 2 H+ | cytosol | 6.3.5.1 | osp:Odosp_2126 or acou:A5CBH24_02380 | -
rxn31946_c: Nicotinate Phosphoribosyltransferase | PPi + Nicotinate ribonucleotide <-> PRPP + Niacin | cytosol | 2.4.2.11 | osp:Odosp_1097 | -
rxn01647_c: Nicotinate D-ribonucleoside:orthophosphate ribosyltransferase | Nicotinate D-ribonucleoside + Phosphate <-> Niacin + H+ + Ribose 1-phosphate | cytosol | 2.4.2.1 | osp:Odosp_3101 | -
rxn01646_c: N-Ribosylnicotinamide:orthophosphate ribosyltransferase | N-Ribosylnicotinamide + Phosphate <-> Nicotinamide + H+ + Ribose 1-phosphate | cytosol | 2.4.2.1 | osp:Odosp_3101 | -
rxn02400_c: Nicotinate D-ribonucleotide phosphohydrolase | H2O + Nicotinate ribonucleotide -> Phosphate + Nicotinate D-ribonucleoside | cytosol | 3.1.3.5 | osp:Odosp_1235 or osp:Odosp_3380 | -
rxn30860_c: Nicotinamide ribonucleotide phosphohydrolase | H2O + Nicotinamide ribonucleotide <-> Phosphate + N-Ribosylnicotinamide | cytosol | 3.1.3.5 | osp:Odosp_1235 or osp:Odosp_3380 | -

Genes: osp:Odosp_2126, acou:A5CBH24_02380, afd:Alfi_3278, bex:A11Q_2530, osp:Odosp_2552, osp:Odosp_3101, osp:Odosp_0837, osp:Odosp_1097, osp:Odosp_2154, osp:Odosp_0543, osp:Odosp_0840, osp:Odosp_1235, osp:Odosp_3380